blankName (saracardoso/Metabolic_Models): Exchange/demand reactions
Organism: Homo sapiens
1497 reactions.

- H+ [extracellular] + inositol-1-phosphate [extracellular] → H+ [cytosol] + inositol-1-phosphate [cytosol]. Transport of Myo-Inositol 1-Phosphate, Proton Symport, no gene assigned. PMID 8145081. Closed in the default model.
Boundary reactions, extracellular, both ways: benzo[a]pyrene; naphthalene; aflatoxin B1; trichloroethene; bromobenzene; 7,12-dimethylbenz[a]anthracene; 4-(n-nitrosomethylamino)-1-(3-pyridyl)-1-butanone; 1-nitronaphthalene; 1,1-dichloroethylene; 1,2-dibromoethane; TAG-extraction; propanoate; butyrate; valeric acid; hexanoic acid; octanoic acid; nonanoic acid; decanoic acid; glucose; linoleate; linolenate; phytanic acid; histidine; isoleucine; leucine; lysine; methionine; phenylalanine; threonine; tryptophan; valine; H2O; O2; HDL; chylomicron remnant; VLDL remnant; LDL remnant; CO2; alanine; asparagine; glutamine; tyrosine; cysteine; arginine; glycine; proline; serine; aspartate; glutamate; Pi; NH3; sulfate; urate; Fe2+; HCO3-; H+; choline; ethanolamine; glycerol; acetate; ornithine; sulfite; methylimidazoleacetic acid; 4-aminobutyrate; dopamine; noradrenaline; 5-hydroxy-L-tryptophan; adrenaline; Fe3+; D-aspartate; D-alanine; ethanol; 5-formyl-THF; lactose; H2S; 1-methylnicotinamide; thiamin-PPP; heme; dihydroneopterin; biotin; keratan sulfate I; keratan sulfate I, degradation product 1; keratan sulfate II (core 2-linked); keratan sulfate II (core 4-linked); chondroitin sulfate A (GalNAc4S-GlcA) proteoglycan; chondroitin sulfate B - dermatan sulfate (IdoA2S-GalNAc4S) proteoglycan; chondroitin sulfate C (GalNAc6S-GlcA) proteoglycan; chondroitin sulfate D (GlcNAc6S-GlcA2S) proteoglycan; chondroitin sulfate E (GalNAc4,6diS-GlcA) proteoglycan; hyaluronate; de-Fuc form of PA6; PA6; n2m2nmasn; sialyl-Tn antigen; disialyl-T antigen; estradiol-17beta 3-glucuronide; sarcosine; acetoacetate; pyruvate; (R)-3-hydroxybutanoate; L-lactate; D-lactate; mannose; xylitol; fructose; galactose; nicotinate; riboflavin; pyridoxine; pantothenate; folate; retinol; iodide; nitrite; chloride; alpha-tocopherol; alpha-tocotrienol; gamma-tocopherol; gamma-tocotrienol; ITP; dITP; ascorbate; thiamin; hydrogen-cyanide; homoserine; leukotriene F4; oxalate; lipoic acid; glucosamine; selenate; 2-acetyl-1-alkyl-sn-glycero-3-phosphocholine; citrulline; D-xylose; glycophosphatidylinositol-(GPI)-anchored-protein-precursor; 10-formyl-THF; 10-formyl-THF-glu(7); fatty acid pool; 13-cis-retinoyl-glucuronide; 24R,25-dihyoxyvitamin D2; 25-hydroxyvitamin D2; calcidiol; 2-hydroxybutyrate; 2-methylcitrate; 3,4-dihydroxyphenylethyleneglycol; L-dopa; cGMP; L-3-amino-isobutanoate; D-3-amino-isobutanoate; 4-hydroxy-debrisoquine; 4-hydroxyphenylacetate.
Boundary reactions, extracellular, both ways: isocaproic-aldehyde; 4-pyridoxate; 5-alpha-dihydrotestosterone; 5alpha-dihydrotestosterone-glucuronide; 5alpha-dihydrotestosterone-sulfate; 5-hydroxy-omeprazole; 5-methyl-THF; heptaglutamyl-folate(DHF); heptaglutamyl-folate(THF); L-arabitol; acetaldehyde; acetone; type III A glycolipid; type IIIAb; 3,8-LD1; disialylgalactosylgloboside; adenine; adenosine; ADP; ADP-ribose-2-phosphate; etiocholan-3alpha-ol-17-one 3-glucuronide; AKG; beta-alanine; aldosterone; AMP; androsterone; androsterone-glucuronide; antipyrine; 20alpha-hydroxy-4-pregnen-3-one; aquacob(III)alamin; L-arabinose; bilirubin; cAMP; beta-carotene; cys-gly; cholate; glycocholate; taurocholate; glycochenodeoxycholate; taurochenodeoxycholate; cholesterol; citrate; CMP; CO; creatine; cytosine; L-carnitine; cortisol; corticosterone; cytidine; deoxycytidine; debrisoquin; dehydroascorbic acid; dehydroepiandrosterone sulfate; dihydrofolate; deoxyinosine; edaravone; 2,6-dimethylheptanoyl-carnitine; dopamine-3-O-sulfate; deoxyuridine; aflatoxin B1-exo-8,9-epoxide; ebastine; hydroxylated-ebastine; estradiol-17beta; 16-glucuronide-estriol; estrone 3-sulfate; formate; III3Fuc-nLc6Cer; glycolipid; fucacgalfucgalacglcgalgluside heparan sulfate; IV3NeuAc,III3Fuc-nLc4Cer; IV3Neu5Ac,III4Fuc-Lc4Cer; fucgalfucgalacglcgalgluside heparan sulfate; 6-deoxy-L-galactose; galfuc12gal14acglcgalgluside heparan sulfate; galgalfucfucgalacglcgalacglcgal14acglcgalgluside heparan sulfate; globoside; (5-L-glutamyl)-L-amino acid; GD1c; GDP; betaine; glycerate; GMP; GP1calpha; GQ1balpha; guanosine; GSSG; GSH; GTP; H2O2; 4-hydroxy-17beta-estradiol; hypoxanthine; IMP; inositol; inosine; cystine; leukotriene B4; leukotriene C4; LTD4; leukotriene E4; limonene; maltose; methanol; L-metanephrine; methylglyoxal; NAD+; NADP+; nicotinamide; NO; norepinephrine sulfate; 9-O-acetylated-GD3; 9-O-acetylated-GT3; omeprazole; (1R,2S)-naphthalene 1,2-oxide; [protein]-L-lysine; perillyl alcohol; phenylacetylglutamine; progesterone; prostaglandin D2; prostaglandin E1; prostaglandin E2; prostaglandin F2alpha; pyridoxamine; pyridoxal; ribitol; retinoate; retinoyl-glucuronide; ribose; (S)-3-sulfolactate; sphingosylphosphorylcholine; sphinganine-1-phosphate; sphingosine-1-phosphate; serotonin; succinate; sucrose; D-tagatose; taurine; thiocyanate; THF; thymine; thymidine; thyroxine; triiodothyronine; testosterone; testosterone glucuronide; thiosulfate; thromboxane A2; UDP; UMP; uracil.
Boundary reactions, extracellular, both ways: urea; uridine; UTP; vitamin D2; vitamin D3; 19-hydroxytestosterone; galactosylglycerol; XTP; estriol; etiocholanolone; D-ornithine; D-arginine; ADP-glucose; ADP-mannose; creatinine; glucose-1,6-bisphosphate; L-iduronic acid; D-glucitol; G00032; G00086; orotate; pyridoxal-phosphate; xanthurenate; homovanillate; G00040; G00079; G00082; G00083; V3(NeuAc)2-Gb5Cer; coproporphyrin I; coproporphyrin III; gpi_sig; dgpi_prot heparan sulfate; dem2emgacpail_prot heparan sulfate; 3-deoxy-D-glycero-D-galacto-2-nonulosonic acid; mem2emgacpail_prot heparan sulfate; spermine; dolichol; glycogen; adrenic acid; eicosanoate; arachidonate; ATP; DPA; DHA; 1,2-diacylglycerol-LD-TAG pool; dihomo-gamma-linolenate; omega-3-arachidonic acid; elaidate; Leb Glycolipid; (S)-Glycerate; palmitate; palmitolate; cerotic acid; histamine; margaric acid; lignocerate; gamma-linolenate; 1-acylglycerol-3P pool; nervonic acid; stearate; oleate; PC-LD pool; PG-CL pool; Phytanate; PS-LD pool; pentadecylic acid; retinyl-ester; stearidonic acid; TAG-VLDL pool; (6Z,9Z,12Z,15Z,18Z,21Z)-THA; (9Z,12Z,15Z,18Z,21Z)-TPA; (6Z,9Z,12Z,15Z,18Z)-TPA; (9Z,12Z,15Z,18Z)-TTA; EPA; myristic acid; cis-vaccenic acid; cholesterol-ester pool; cholest-5-ene-3beta,7alpha,27-triol; CTP; dGMP; dGTP; glycerone; DHAP; FAD; formaldehyde; glucose-1-phosphate; 3-ketolactose; uroporphyrinogen I; coproporphyrinogen I; GM2; GM1; PRPP; UDP-glucose; CDP; antitrypsin; apoA1; MAM00186s; chitobiose; Chenodeoxycholate; taurolithocholate; glycolithocholate; tauroursodeoxycholate; glycoursodeoxycholate; sulfochenodeoxycholate; lithocholate; ursodeoxycholate; sulfoglycolithocholate; sulfotaurolithocholate; prostaglandin A1; prostaglandin A2; prostaglandin B2; prostaglandin E3; prostaglandin F1alpha; malonyl-CoA; eicosanoyl-CoA; CoA; 3-oxodocosanoyl-CoA; hypothiocyanite; Cyanosulfurous Acid Anion; Cyanate; 2,3-cyclic-UMP; 3-UMP; kinetensin; kinetensin 1-7; nitryl-chloride; gamma-CEHC-glucuronide; gamma-carboxyethyl-hydroxychroman; ceramide pool; hepoxilin A3; 3-Hydroxy Butyryl Carnitine; 3-Hydroxydodecanoylcarnitine; 3-Hydroxydecanoylcarnitine; 3-Hydroxyhexadecenoylcarnitine; 3-Hydroxyhexadecanoylcarnitine; 3-Hydroxy-Isovaleryl Carnitine; 3-Hydroxyoctadecadienoylcarnitine; 3-Hydroxyoctadecanoyl Carnitine; 3-Hydroxy-Tetradecanoyl Carnitine; 3-Hydroxy Tetradecenoyl-7-Carnitine; 3-Hydroxy Trans7,10-Hexadecadienoyl Carnitine; 3-Hydroxy Trans5,8Tetradecadienoyl Carnitine; Decanoyl Carnitine; Sebacoyl Carnitine; Dodecanedioyl Carnitine; Hexadecanedioic Acid Mono-L-Carnitine Ester; O-butanoylcarnitine; Tiglyl Carnitine; Glutaryl Carnitine; Hexanoyl Carnitine.
Boundary reactions, extracellular, both ways: Adipoyl Carnitine; L-octanoylcarnitine; Suberyl Carnitine; cis-erucic acid; behenic acid; Docosanedioicacid; Isovaleryl Carnitine; trans-4-hydroxy-L-proline; carnosine; 3alpha,12alpha-dihydroxy-5beta-cholanate; Glycylsarcosine; Leucylleucine; taurodeoxycholate; FMN; ubiquinone; ubiquinol; 4-hydroxyphenylpyruvate; 3-methyl-2-oxobutyrate; 2-oxo-3-methylvalerate; 4-methyl-2-oxopentanoate; 5-methylthioadenosine; 5-oxoproline; SAH; anthranilate; 2-phospho-D-glycerate; 5-hydroxyindoleacetate; phosphocholine; L-cystathionine; dCMP; dimethylglycine; ethanolamine-phosphate; sn-glycerol-3-PC; glyceraldehyde; guanidinoacetate; homocysteine; isocitrate; 4-hydroxy-2-quinolinecarboxylic acid; L-2-aminoadipate; kynurenine; PEP; quinolinate; xanthosine; 3-phospho-D-glycerate; 3-hydroxyanthranilate; UDP-glucuronate; 3-hydroxy-L-kynurenine; sn-glycerol-3-phosphate; argininosuccinate; O-acetylcarnitine; O-propanoylcarnitine; (6Z,9Z)-octadecadienoylcarnitine; octadecenoylcarnitine(5); stearoylcarnitine; L-palmitoylcarnitine; palmitoleoyl-carnitine; 8,9-EET; 12(S)-HPETE; 15(S)-HPETE; 15-Keto-Prostaglandin F2A; 4-hydroxyphenyllactate; 3-hydroxyisobutyrate; hydracrylate; 3-(3-Hydroxy-Phenyl)Propionate Hydroxy Derivative Glucuronide; 3-Methylhistidine; 4-acetamidobutanoate; gamma-butyrobetaine; 5,6-Dihydrouracil; provitamin D3; Acetyl-Glycine; N-acetylornithine; Adipic Acid; SAM; biliverdin; (S)-2-aminobutanoate; 13(S)-HPODE; 5(S)-HETE; prostaglandin J2; lipoxin A4; anandamide; 5,6-EET; 11,12-EET; 14,15-EET; 9(10)-EpOME; 12(13)-EpOME; 6-oxo-prostaglandin F1alpha; beta-hydroxy-beta-methylbutyrate; 3-O-methyldopa; 6-trans-LTB4; 15(S)-HETrE; 15-deoxy-PGD2; androsterone sulfate; 15(S)-HEPE; leukotriene B5; 14,15-DiHETE; cortisone; Dodecanedioic Acid; (9E)-octadecenoylcarnitine; N-formimino-L-glutamate; methylmalonate; Hexadecanediocacid; homogentisate; Homocitrulline; hexanoyl-CoA; linoleic-carnitine; L-pipecolate; (R)-mevalonate; L-hydroxylysine; Sebacicacid; Suberic Acid; N6,N6,N6-trimethyl-L-lysine; tetradecenoylcarnitine(5); thromboxane B2; urocanate; 10-HETE; 3-(3-Hydroxy-Phenyl)Propionate; 3-methoxytyramine; 5-aminolevulinate; D-Arabitol; allantoin; cis-gondoic acid; lauric acid; glycolate; phenylacetate; 3-phosphoserine; (9E)-tetradecenoic acid; hippurate; benzoate; P-Cresol; P-Cresol Sulfate; normetanephrine; 16alpha-hydroxyestrone; retinal; maltotetraose; L-Prolinylglycine; dihydrobiopterin; tetrahydrobiopterin; SM pool; L-Homocystine; F1alpha; N-acetylgalactosamine; N-acetylneuraminate; azelaic acid; glycogenin G4G4; 3alpha,7alpha-dihydroxy-5beta-cholestanate; 3alpha,7alpha,12alpha-trihydroxy-5beta-cholestanate; 7-Ketolithocholate; 2-oxobutyrate; D-gluconic acid; fumarate; Glycylleucine.
Boundary reactions, extracellular, both ways: Glycylproline; malate; PPi; indoleacetate; NH4+; galactitol; glucuronate; putrescine; spermidine; xanthine; 4-hydroxybenzoate; 3,4-dihydroxyphenylacetate; phenylpyruvate; tyramine; 2-hydroxyphenylacetate; lanosterol; vanillylmandelate; glyoxalate; isovalerylglycine; Succinylacetone; 2-Hydroxy-Isovalerate; 2-Methyl-3-Hydroxy-Valerate; 3-Hydroxy-3-Methyl-Glutarate; 3-Hydroxy-Glutarate; 3-Hydroxy-Adipate; 3-Hydroxy-Sebacic Acid; 3-Hydoxy-Suberic Acid; 4-Hydroxy-Butyrate; 7Z,10Z-Hexadecadienoic Acid; (Z,Z,Z)-7,10,13-Hexadecatrienoic Acid; Trans-Delta-2-Heptadecanoic Acid; 5,8,11,14,17-Eicosapentenoic Acid; N-acetyl-L-cysteine; 4-coumarate; 15(R)-HEPE; ecgonine-methyl ester; 12-hydroxy-arachidonate; 18-hydroxy-arachidonate; squalene; 5-guanidino-2-oxopentanoate; 4-androstene-3,17-dione; dehydroepiandrosterone; 16alpha-hydroxydehydroepiandrosterone; 5alpha-androstane-3,17-dione; 5alpha-androstane-3alpha,17beta-diol; estrone; 2-hydroxyestrone; 2-hydroxyestradiol-17beta; 2-methoxyestrone; 2-methoxyestradiol-17beta; 21-hydroxyallopregnanolone; 11-deoxycortisol; 11-deoxycorticosterone; pregnenolone; allopregnanolone; 17alpha-hydroxyprogesterone; 17alpha-hydroxypregnenolone; 5alpha-pregnane-3,20-dione; pregnenolone sulfate; 17alpha-hydroxypregnenolone sulfate; 24-hydroxycholesterol; 26-hydroxycholesterol; 25-hydroxycholesterol; desmosterol; cholesterol-sulfate; 3-iodo-L-tyrosine; 3,5-diiodo-L-tyrosine; 13-cis-retinoate; 9-cis-retinoate; 2,5-dihydroxybenzoate; 3,4-dihydroxymandelate; formyl-N-acetyl-5-methoxykynurenamine; peroxynitrite; (18R)-HEPE; 5(S)-HEPE; 5,15-DiHETE; 15-deoxy-prostaglandin J2; 11-dehydro-thromboxane B2; 4-hydroxy-2-nonenal; homocysteine-thiolactone; gamma-glutamyl-cysteine; N8-acetylspermidine; 5-methoxytryptophol; melatonin; 6-hydroxymelatonin; picolinic acid; salsolinol; uroporphyrin I; N-methylhistamine; porphobilinogen; 1,3-diaminopropane; methylamine; propane-1,2-diol; S-adenosylmethioninamine; L-xylulose; D-xylulose; malonic-dialdehyde; sphingosine; hexadecenoylcarnitine(9); imidazole-4-acetate; 5-hydroxytryptophol; 5,10-methylene-THF; protoporphyrin; aminoacetone; quinonoid dihydrobiopterin; sphinganine; selenomethionine; N1-acetylspermidine; calcitriol; pristanic acid; 12,13-hydroxyoctadec-9(z)-enoate; 9,10-hydroxyoctadec-12(Z)-enoate; fructose-1,6-bisphosphate; cocaine; 5-amino-2-oxopentanoic acid; apoE; Dopamine 4-O-Sulphate; Dopamine-4-O-Glucuronide; Dopamine-3-O-Glucuronide; 5-S-glutathionyl-dopamine; GD3; glucosylceramide pool; GM3; CMP-N-acetylneuraminate; GD2; GD1a; 3,4-Dihydroxyphenylethanol; PI pool; 12(S)-HHT; 5-S-glutathionyl-L-dopa; Ganglioside Gm1; NADH; Ursodeoxycholic acid 3-sulfate; 12-HT or M-VI, 12-hydroxy tacrolimus; 1,4-Dihydroxy-midazolam; 2-hydroxy-atorvastatin-acid / ortho-hydroxy-atorvastatin acid; 2-hydroxy-atorvastatin-lactone-glucuronide; 3''-hydroxy-lovastatin acid form; 3'-S-hydroxy-pravastatin; 3'-S-hydroxy-pravastatin-tetranor; 4-hydroxy-atorvastatin-acid / para-hydroxy-atorvastatin acid; 4-hydroxy-atorvastatin-lactone / para-hydroxy-atorvastatin lactone; 6'-beta-hydroxy-lovastatin lactone form; 6'-exomethylene-lovastatin-acid form; 6'-exomethylene-lovastatin lactone form; acetaminophen/paracetamol; allopurinol; AM19 (cyclosporine); AM9 (cyclosporine); atorvastatin-acid.
Boundary reactions, extracellular, both ways: atorvastatin-lactone; cyclosporine; ibuprofen-R; ibuprofen-S; 3'-hydroxy-iso-delta-4',5'-hydroxy acid form of lovastatin; lovastatin lactone form; Midazolam; N-desmethyl-rosuvastatin; Nitropyridine metabolite of nifedipine; hydroxy metabolite of nifedipine; oxypurinol; pitavastatin-lactone; pitavastatin-M3; rosuvastatin; rosuvastatin-5S-lactone; sulphate-conjugate-acetaminophen; Tacrolimus; 2-arachidonoylglycerol; TAG-chylomicron pool; fatty acid-chylomicron pool; 1-acylglycerol-chylomicron pool; fatty acid-VLDL pool; 1-acylglycerol-VLDL pool; (10Z)-heptadecenoic acid; (11Z,14Z,17Z)-eicosatrienoic acid; (13Z)-eicosenoic acid; (13Z,16Z)-docosadienoic acid; (7Z)-tetradecenoic acid; 10,13,16,19-docosatetraenoic acid; 10,13,16-docosatriynoic acid; 12,15,18,21-tetracosatetraenoic acid; 13,16,19-docosatrienoic acid; 7-palmitoleic acid; 9-eicosenoic acid; 9-heptadecylenic acid; cis-cetoleic acid; henicosanoic acid; mead acid; nonadecylic acid; physeteric acid; tricosanoic acid; tridecylic acid; ximenic acid; bile-PC pool; retinyl palmitate; biomass; chenodiol; LacCer pool; steroids; xenobiotics; arachidonate derivatives; 1,2-diacylglycerol-LD-PC pool.
Boundary reactions, extracellular, closed by default: chylomicron; SMCFA-blood-pool; heptylic acid; undecylic acid; NEFA blood pool in; VLDL; LDL; HDL remnant; NEFA blood pool out; phospholipids extracellular pool; PNP; thiamin-P; biocytin; heparan sulfate proteoglycan; hyaluronan biosynthesis, precursor 1; LPL; ADP-ribose; chitin-component; 1-organyl-2-lyso-sn-glycero-3-phosphocholine; 10-formyl-THF-glu(5); 10-formyl-THF-glu(6); (24R)-24,25-dihydroxycalciol; 4-nitrocatechol; 4-hydroxy-tolbutamide; 4-nitrophenyl-sulfate; pentaglutamyl-folate(DHF); pentaglutamyl-folate(THF); hexaglutamyl-folate(DHF); 6beta-hydroxytestosterone; hexaglutamyl-folate(THF); N-acetylglucosamine; acetylcholine; sialyl(1,3)-sialyl(2,6)-galactosylgloboside; sialyl(2,3)-sialyl(2,6)-galactosylgloboside; VI3NeuAc-nLc6Cer; 1-alkyl-2-lysoglycerol-3-phosphocholine; alpha-pinene-oxide; (+)-alpha-pinene; bilirubin-bisglucuronoside; bilirubin-monoglucuronoside; (-)-trans-carveol; coumarin; deoxyadenosine; deoxyguanosine; digalactosylceramidesulfate; deoxyribose; estrone-glucuronide; fucfuc132galacglcgal14acglcgalgluside heparan sulfate; fucfucfucgalacglc13galacglcgal14acglcgalgluside heparan sulfate; fucfucfucgalacglcgal14acglcgalgluside heparan sulfate; lacto-N-fucopentaosyl-III-ceramide; fucosyl-galactosylgloboside; gal-glcnac-gal-globoside; galfucgalacglcgal14acglcgalgluside heparan sulfate; galgalgalthcrm heparan sulfate; GD1beta; GP1c; GQ1b; GT1a; guanine; umbelliferone; 6-hydroxypaclitaxel; IDP; leukotriene A4; maltotriose; 3-mercaptolactate-cysteine-disulfide; nifedipine; hydroxy-nifedipine; O2-; hydroxide; starch structure 1; starch structure 2; paclitaxel; tolbutamide; trehalose; 3,5,3-triiodothyronine-4-sulfate; testosterone sulfate; tyramine-O-sulfate; 12-hydroxydodecanoic acid; 14-hydroxytetradecanoic acid; 16-hydroxyhexadecanoic acid; maltodecaose; phenylacetylglycine; itaconate; D-ribulose; hyodeoxycholate; glycodeoxycholate; 4-nitrophenyl-phosphate; 5-L-gamma-glutamyl; agmatine; G00022; N-acetyl-D-mannosamine; spermine dialdehyde; n5m2masn; glcnac-alpha-1,4-core 2; eumelanin; core 5; core 7; core 8; 4-hydroxyretinoic acid; m3gacpail_prot heparan sulfate; albumin; Fatty Acid 9-Cis-Retinol; ceramide-1P pool; (4Z,7Z,10Z,13Z,16Z)-DPA; Ley Glycolipid; glycogenin G4G7; Glycogen, Structure 4 (Glycogenin-1,6-{2[1,4-Glc], [1,4-Glc]}); Glycogen, Structure 5 (Glycogenin-2[1,4-Glc]); (6Z,9Z)-octadecadienoic acid; 2-lysolecithin pool; PE-LD pool; cholest-5-ene-3beta,7alpha,24(S)-triol; cholest-5-ene-3beta,7alpha,25-triol; 4-aminobutanal; 6-[(1S,2R)-1,2-dihydroxy-3-triphosphooxypropyl]-7,8-dihydropterin; dTMP; dTTP; isomaltose; 3-keto-beta-D-galactose; lactose-6-phosphate; gamma-glutamyl-beta-cyanoalanine; gamma-glutamyl-3-aminopropiononitrile; prostaglandin H2; prostaglandin I2; dTDP; L-3-cyanoalanine; antichymotrypsin; fibrinogen; haptoglobin; plasminogen; prothrombin; reverse triiodthyronine; prostaglandin B1; prostaglandin C1; prostaglandin C2; prostaglandin G2; spermine monoaldehyde; spermidine monoaldehyde 2; spermidine dialdehyde; spermidine monoaldehyde 1; maltopentaose; beta-casomorphin; beta-casomorphin (1-6); neocasomorphin; neocasomorphin (1-5); apelin-13; apelin-(1-12); maltoheptaose; maltononaose.
Boundary reactions, extracellular, closed by default: kinetensin 1-8; neuromedin N; neuromedin N(1-4); kinetensin 1-3; kinetensin 4-8; N-acetyl-seryl-aspartyl-lysyl-proline; N-acetyl-seryl-aspartate; lysyl-proline; hypochlorite; UDP-galactose; D-galactosyl-N-acylsphingosine; alloxan; alpha-CEHC-glucuronide; 3-carboxy-alpha-chromanol; Malonyl Carnitine; Succinyl Carnitine; Lauroyl Carnitine; Tetradecadienoyl Carnitine; D-alanyl-D-alanine; Beta-Glucans; Beta Glucan-Glycocholate Complex; Beta Glucan-Taurocholic Acid Complex; Beta Glucan-Taurodeoxycholic Acid Complex; Glycyl-Glycine; Gums; Guar Gum-Deoxyxholic Acid Complex; Guar Gum-Glycocholate Complex; Guar Gum-Taurocholic Acid Complex; Leucyl-Glycine; Pectin; Pectin-Deoxycholic Acid Complex; Pectin-Glycocholate Complex; Pectin-Taurocholic Acid Complex; Psyllium; Psillium-Glycocholic Acid Complex; Psyllium-Taurocholic Acid Complex; Psyllium-Taurodeoxycholic Acid Complex; S-Sulfo-L-Cysteine; cysteamine; dephospho-CoA; hypotaurine; phosphopantetheine; pantetheine; AICAR; N-carbamoyl-L-aspartate; 3-ureidopropionate; xanthosine-5-phosphate; nicotinate ribonucleotide; orotidine-5-phosphate; 3-Methyl-Thio-Propionate; 21-hydroxypregnenolone; 2-oxoadipate; 3-ureidoisobutyrate; dihydrothymine; 5(S)-HPETE; Acetyl-L-Lysine; Acetyl-Threonine; 2-Hydroxyadipic Acid; 19-Hydroxyandrost-4-Ene-3,17-Dione; N-acetylmethionine; lipoxin B4; N-acetyl-L-alanine; N-acetyl-L-asparagine; 5,12,20-TriHETE; homocarnosine; 20-COOH-LTB4; 20-OH-LTB4; inositol-1-phosphate; N-acetyl-L-aspartate; N-(omega)-hydroxyarginine; saccharopine; Cia-5,8, Tetradecadienoic Acid; threonate; 1-Vaccenoyl-Cholesterol, Cholesterol-Ester (18:1, Delta 11); 1-Linoleoyl-Cholesterol, Cholesterol-Ester (18:2, Delta 9, 12); 1-Gamma-Linolenoyl-Cholesterol, Cholesterol-Ester (18:3, Delta 6, 9, 12); Cholesteryl Arachidonate, Cholesterol-Ester (20:4, Delta 5,8,11,14); 1-Timnodnoyl-Cholesterol, Cholesterol-Ester (20:5, Delta 5,8,11,14,17); Cholesteryl Docosahexanoate, Cholesterol-Ester (22:6, Delta 4,7,10,13,16,19); Acetyl Isoleucine (Chemspider Id: 9964364); N-Acetylleucine; Acetylhomoserine; Phenylacetylglycine_phacgly; N-acetyl-L-glutamate; Glycerol 2-Phosphate; L-cysteate; OAA; Phenyllactate; Alanyl-Arginyl-Cysteine; Alanyl-Arginyl-Glycine; Alanyl-Asparaginyl-Leucine; Alanyl-Glycyl-Lysine; Alanyl-Histidyl-Alanine; Alanyl-Lysine-Threonine; Arginyl-Alanyl-Alanine; Arginyl-Alanine-Phenylalanine; Arginyl-Alanyl-Threonine; Arginyl-Arginine; Arginyl-Arginyl-Lysine; Arginyl-Arginyl-Metheonine; Arginyl-Cystinyl-Glycine; Arginyl-Cystinyl-Serine; Arginyl-Glutamyl-Glutamate; Arginyl-Glutamyl-Proline; Arginyl-Glycyl-Glycine; Arginyl-Histidyl-Threonine; Arginyl-Leucyl-Phenylalanine; Arginyl-Lysyl-Aspartate; Arginyl-Phenylalanine-Arginine; Arginyl-Prolyl-Methionine; Arginyl-Prolyl-Threonine; Arginyl-Seryl-Serine; Argtyrval; Arginyl-Valyl-Cysteine; Arginyl-Valyl-Tryptophan; Asparaginyl-Asparaginyl-Arginine; Asparaginyl-Cysteinyl-Cysteine; Asparaginyl-Methionyl-Proline; Asparaginyl-Phenylalanyl-Aspartate; Asparaginyl-Phenylalanyl-Cysteine; Asparaginyl-Tyrosyl-Glycine; Asparaginyl-Tyrosyl-Phenylalanine; Asparaginyl-Tyrosyl-Threonine; Asparaginyl-Alanyl-Arginine; Aspartyl-Asparaginyl-Glutamate; Aspartyl-Glutamate; Aspartyl-Glutamyl-Proline; Aspartyl-Glutamyl-Tryptophan; Aspartyl-Histidyl-Cysteine; Aspartyl-Histidyl-Proline; Aspartyl-Lysyl-Glutamate; Aspartyl-Lysyl-Histidine; Aspartyl-Methionyl-Aspartate; Aspartyl-Prolyl-Lysine; Aspartyl-Valyl-Asparagine; Cystyl-Asparaginyl-Methionine; Cystyl-Aspartyl-Phenylalanine; Cystyl-Cysteine; Cystyl-Glutaminyl-Methionine; Cystyl-Glutamyl-Histidine; Cystyl-Glutamyl-Tryptophan; Cystyl-Leucyl-Threonine; Cystyl-Seryl-Methionine; Cystyl-Tyrosyl-Asparagine; Glutaminyl-Asparaginyl-Glutamine; Glutaminyl-Histidyl-Histidine; Glutaminyl-Histidyl-Lysine; Glutaminyl-Lysyl-Lysine; Glutaminyl-Lysyl-Tryptophan; Glutaminyl-Prolyl-Glutamate.
Boundary reactions, extracellular, closed by default: Glutaminyl-Tryptophanyl-Glutamate; Glutaminyl-Tyrosyl-Leucine; Glutaminyl-Arginyl-Leucine; Glutaminyl-Asparaginyl-Leucine; Glutamyl-Glutamate; Glutamyl-Isoleucyl-Lysine; Glutamyl-Leucine; Glutamyl-Methionine; Glutamyl-Methioninyl-Histidine; Glutamyl-Threonine; Glutamyl-Threonyl-Lysine; Glutamyl-Tryptophanyl-Alanine; Glycyl-Histidyl-Asparagine; Glycyl-Histidyl-Lysine; Glycyl-Lysyl-Cysteine; Glycyl-Lysyl-Phenylalanine; Glycyl-Tyrosyl-Lysine; Glycyl-Valyl-Histidine; Histidyl-Arginyl-Cysteine; Histidyl-Arginyl-Serine; Histidyl-Aspartate; Histidyl-Cystyl-Cysteine; Histidyl-Glutaminyl-Alanine; Histidyl-Glutamate; Histidyl-Glutamyl-Glutamine; Histidyl-Lysyl-Lysine; Histidyl-Histidyl-Lysine; Histidyl-Lysyl-Alanine; Histidyl-Lysyl-Glutamate; Histidyl-Lysyl-Isoleucine; Histidyl-Lysyl-Threonine; Histidyl-Lysyl-Valine; Histidyl-Methionine; Histidyl-Methionyl-Glutamine; Histidyl-Phenylalanyl-Arginine; Histidyl-Prolyl-Lysine; Histidyl-Tryptophanyl-Histidine; Isoleucyl-Arginyl-Isoleucine; Isoleucyl-Asparaginyl-Histidine; Isolecyl-Aspartate; Isolecyl-Glutaminyl-Glutamate; Isolecyl-Glycyl-Arginine; Isolecyl-Prolyl-Lysine; Isolecyl-Seryl-Arginine; Isolecyl-Tryptophanyl-Tyrosine; Leucyl-Alanyl-Arginine; Leucyl-Asparaginyl-Aspartate; Leucyl-Aspartyl-Lysine; Leucyl-Leucyl-Tryptophan; Leucyl-Proline; Leucyl-Prolyl-Arginine; Leucyl-Seryl-Tryptophan; Leucyl-Tryptophan; Leucyl-Tryptophanyl-Arginine; Leucyl-Tyrosyl-Tyrosine; Leucyl-Valine; Lysyl-Arginyl-Leucine; Lysyl-Cysteinyl-Histidine; Lysyl-Glutaminyl-Phenylalanine; Lysyl-Glutamyl-Glutamate; Lysyl-Lysyl-Lysine; Lysyl-Phenylalanyl-Isoleucine; Lysyl-Tryptophanyl-Arginine; Lysyl-Tyrosyl-Isoleucine; Lysyl-Valyl-Phenylalanine; Lysyl-Valyl-Tryptophan; Methionyl-Arginyl-Leucine; Methionyl-Asparaginyl-Tyrosine; Methionyl-Glutaminyl-Tyrosine; Methionyl-Glycyl-Arginine; Methionyl-Histidyl-Lysine; Methionyl-Methionyl-Isoleucine; Methionyl-Phenylalanyl-Arginine; Methionyl-Tryptophanyl-Phenylalanine; Phenylalanyl-Asparaginyl-Methionine; Phenylalanyl-Aspartate; Phenylalanyl-Glutaminyl-Phenylalanine; Phenylalanyl-Leucine; Phenylalanyl-Leucyl-Aspartate; Phenylalanyl-Leucyl-Histidine; Phenylalanyl-Lysyl-Alanine; Phenylalanyl-Lysyl-Proline; Phenylalanyl-Phenylalanine; Phenylalanyl-Phenylalaninyl-Asparagine; Phenylalanyl-Phenylalaninyl-Threonine; Phenylalanyl-Prolyl-Arginine; Phenylalanyl-Seryl-Tryptophan; Phenylalanyl-Threonyl-Lysine; Phenylalanyl-Tryptophanyl-Leucine; Phenylalanyl-Tyrosine; Phenylalanyl-Tyrosinyl-Glutamine; Phenylalanyl-Tyrosinyl-Lysine; Prolyl-Arginyl-Aspartate; Prolyl-Arginyl-Cysteine; Prolyl-Asparaginyl-Cysteine; Prolyl-Cysteine; Prolyl-Glutaminyl-Proline; Prolyl-Glutamatsyl-Lysine; Prolyl-Histidine; Prolyl-Histidyl-Tyrosine; Prolyl-Leucyl-Arginine; Prolyl-Lysyl-Proline; Prolyl-Phenylalanine; Prolyl-Prolyl-Arginine; Prolyl-Prolyl-Proline; Prolyl-Tryptophanyl-Lysine; Prolyl-Tryptophanyl-Threonine; Prolyl-Valyl-Glutamine; Seryl-Arginyl-Alanine; Seryl-Arginyl-Tryptophan; Seryl-Cysteinyl-Arginine; Seryl-Glycyl-Glutamate; Seryl-Lysyl-Histidine; Seryl-Phenylalanyl-Lysine; Seryl-Tryptophanyl-Histidine; Threonyl-Arginyl-Tyrosine; Threonyl-Asparaginyl-Tyrosine; Threonyl-Glutaminyl-Glutamate; Threonyl-Glutaminyl-Tyrosine; Threonyl-Histidinyl-Histidine; Threonyl-Isoleucyl-Arginine; Threonyl-Methionyl-Arginine; Threonyl-Phenylalanyl-Arginine; Threonyl-Seryl-Arginine; Threonyl-Threonyl-Arginine; Threonyl-Tyrosyl-Methionine; Tryptophanyl-Alanyl-Proline; Tryptophanyl-Arginyl-Alanine; Tryptophanyl-Aspartyl-Aspartate; Tryptophanyl-Glutaminyl-Glutamine; Tryptophanyl-Glutamyl-Glycine; Tryptophanyl-Glutamyl-Leucine; Tryptophanyl-Glutamyl-Proline; Tryptophanyl-Glutamyl-Tyrosine; Tryptophanyl-Glycyl-Leucine; Tryptophanyl-Glycyl-Phenylalanine; Tryptophanyl-Glycyl-Valine; Tryptophanyl-Histidyl-Methionine; Tryptophanyl-Isoleucyl-Lysine; Tryptophanyl-Isoleucyl-Tryptophan; Tryptophanyl-Leucyl-Valine; Tryptophanyl-Lysine; Tryptophanyl-Methionyl-Arginine; Tryptophanyl-Methionyl-Valine; Tryptophanyl-Phenylalanine; Tryptophanyl-Prolyl-Glycine; Tryptophanyl-Prolyl-Leucine; Tryptophanyl-Prolyl-Valine; Tryptophanyl-Seryl-Tyrosine; Tryptophanyl-Threonyl-Glutamate.
Boundary reactions, extracellular, closed by default: Tryptophanyl-Threonyl-Isoleucine; Tryptophanyl-Threonyl-Tyrosine; Tryptophanyl-Tyrosyl-Glutamine; Tryptophanyl-Tyrosyl-Tyrosine; Tryptophanyl-Valyl-Aspartate; Tyrosyl-Alanine; Tyrosyl-Alaninyl-Phenylalanine; Tyrosyl-Arginyl-Glutamate; Tyrosyl-Arginyl-Serine; Tyrosyl-Aspartyl-Arginine; Tyrosyl-Cysteinyl-Glycine; Tyrosyl-Cysteinyl-Threonine; Tyrosyl-Glutamate; Tyrosyl-Leucyl-Arginine; Tyrosyl-Phenylalanyl-Tyrosine; Tyrosyl-Threonine; Tyrosyl-Tryptophanyl-Phenylalanine; Tyrosyl-Tyrosine; Tyrosyl-Valyl-Methionine; Valyl-Arginyl-Glycine; Valyl-Histidyl-Asparagine; Valyl-Leucyl-Phenylalanine; Valyl-Lysyl-Tyrosine; Valyl-Phenylalanyl-Arginine; Valyl-Prolyl-Tryptophan; Valyl-Seryl-Arginine; Valyl-Tryptophanyl-Phenylalanine; Valyl-Tryptophanyl-Valine; Valyl-Valine; Tryptophanyl-Glycyl-Aspartate; Hexanoate (N-C6:0); core 4; glcnac-alpha-1,4-core 1; de-Fuc form of PA6 (wo peptide linkage); creatine-phosphate; cis-aconitate; O-methylhippurate; 5beta-cholestane-3alpha,7alpha,26-triol; 7alpha-hydroxycholest-4-en-3-one; 7alpha,12alpha-dihydroxycholest-4-en-3-one; Glycyl-Phenylalanine; D-glucarate; maltohexaose; 2-methylbutyrylglycine; 3-methylcrotonoylglycine; N-Acetyl-Tyrosine; Vanil-Lactate; N-Acetylvanilalanine; 2-Hydroxy-3-Methyl-Valerate; 2-Methyl-3-Hydroxy-Butyrate; 3-Methyl-Glutaconate; 3-Methyl-Glutarate; Propionyl-Glycine; Mevalonate-Lactone; Tiglyl Glycine; Glutaconate; 3-Hydroxyisovaleric Acid; 5-Hydroxyhexanoic Acid; 7-Hydroxy-Octanoate; Ethylmalonic Acid; Hexanoyl-Glycine; Methyl-Succinate; Suberyl-Glycine; Trans,Cis,Cis-2,11,14-Eicosatrienoic Acid; isobutyrylglycine; succinate semialdehyde; cholesterol-ester-palm; tryptamine; N-methylsalsolinol; apoB100; apoC1; apoC2; apoC3; 4-S-Glutathionyl-5,6-Dihydroxyindoline; 5-S-Cysteinyldopamine; 6,7-dihydroxy-1,2,3,4-tetrahydroisoquinoline; 1,2-dehydrosalsolinol; 5-S-Cysteinylglycine Dopa; 5-S-cysteinyldopa; Galactosyl Glucosyl Ceramide; GA1; GM1b; GD1b; GT1b; 3-Dehydrochenodeoxychollyc acid; 7oxo-3alpha-hydroxy-5beta-cholan-24-oic acid; 3-Dehydrocholic acid; 3oxo-7alpha,12alpha-Dihydroxy-5beta-cholan-24-oic acid; 3-dehydro-Deoxycholate; 3-dehydro-Lithocholate; Cholic acid-24glucuronide, CA-24G; Cholic acid 3-sulfate; Chenodeoxycholic acid-24glucuronide, CDCA-24G; Chenodeoxycholic acid-3glucuronide, CDCA-3G; Deoxycholic acid-24glucuronide, CDA-24G; Deoxycholic acid-3glucuronide, CDA-3G; Deoxycholic acid 3-sulfate; Glycocholic acid 3-sulfate; Glycochenodeoxycholic acid 3-sulfate; Glycodeoxycholic acid 3-sulfate; Glycoursodeoxycholic acid 3-sulfate; Hyocholic acid-24glucuronide, HCA-24G; Hyocholic acid-6glucuronide, HCA-6G; Hyodeoxycholic acid-24glucuronide, HDCA-24G; Hyodeoxycholic acid-6glucuronide, HDCA-6G; Hyocholic acid; gamma-Muricholate; Lithocholic acid-24glucuronide, CDCA-24G; Lithocholic acid-3glucuronide, CDCA-3G; Lithocholic acid 3-sulfate; Taurocholic acid 3-sulfate; Taurochenodeoxycholic acid 3-sulfate; Taurodeoxycholic acid 3-sulfate; Taurohyocholic acid; N-(3alpha,6alpha,7alpha-Trihydroxy-5beta-cholan-24-oyl)taurine; Tauroursodeoxycholic acid 3-sulfate; 13,31-O-Didesmethyl-tacrolimus; 13-O-desmethyl tacrolimus, 13-DMT or M-I; 13,15-O-didesmethyl tacrolimus; 15,31-O-Didesmethyl-tacrolimus; 15-DMT or M-III, 15-O-desmethyl tacrolimus; 1-hydroxy S-ibuprofen; 1-hydroxy S-ibuprofen-glucuronide; 1'-OH-midazolam-glucuronide; 1'-OH-midazolam; 2-hydroxy-atorvastatin-acyl-glucuronide; 2-hydroxy-atorvastatin-lactone / ortho-hydroxy-atorvastatin lactone; 2-hydroxy-R-ibuprofen; 2-hydroxy-S-ibuprofen; 2-hydroxy S-ibuprofen-glucuronide; 31-DMT or M-II, 31-O-desmethyl tacrolimus; 3'-alpha,5'beta-dihydroxy-pravastatin / 3'-alpha5'beta6'beta-trihydroxy pravastatin; 3',5'-dihydrodiol-simvastatin-lactone form; 3-hydroxy R-ibuprofen; 3-hydroxy S-ibuprofen; 3-hydroxy S-ibuprofen-glucuronide; 3'-hydroxy-simvastatin-acid form; 3-alpha-iso-pravastatin; 3-hydroxy-acetaminophen; 4-beta-OH-gliclazide; 4-OH-midazolam-glucuronide; 4-OH-midazolam; 3-keto-5,6,-dihydroxy-pravastatin; 5,6-epoxy-3-alpha-iso-pravastatin; 5-hydroxy-fluvastatin; 5-hydroxy-fluvastatin-glucuronide; 6-alpha-OH-gliclazide; 6-beta-OH-gliclazide; 6-beta-OH-gliclazide-glucuronide; 6'-beta-carboxy-simvastatin-acid form; 6-epipravastatin; 6'-beta-hydroxy-methyl-simvastatin-acid form; 6'-beta-hydroxy simvastatin acid; 6-hydroxy-fluvastatin.
Boundary reactions, extracellular, closed by default: 6-hydroxy-fluvastatin-glucuronide; 7-alpha-OH-gliclazide; 7-beta-OH-gliclazide; 7-beta-OH-gliclazide-glucuronide; 7-hydroxy-3-alpha-iso-pravastatin; Acetaminophen glucuronide; acetaminophen-glutathione-conjugate; AM1A4N (cyclosporine); AM1Ac (cyclosporine); AM1A (cyclosporine); AM1AL (cyclosporine); AM1c4N9 (cyclosporine); AM1c9 (cyclosporine); AM1c (cyclosporine); AM1c-glucuronide (cyclosporine); AM1 (cyclosporine); AM4N9 (cyclosporine); AM4N (cyclosporine); R-carboxy ibuprofen; S-carboxy ibuprofen; S-carboxy ibuprofen glucuronide; carboxy-gliclazide; cerivastatin; cerivastatin-M1; cerivastatin-M23; cerivastatin-M24; cyclosporine-sulphate; cysteine-conjugate-acetaminophen; deoxy-fluvastatin-dinor; N-desisopropyl-fluvastatin; dehydro-gliclazide; desacyl dehydro-pravastatin; 31-O-Desmethyl,19-Hydroxy,37, 39-Epoxy-tacrolimus; fluvastatin; des-isopropyl-dihydro-fluvastatin-tetranor; des-isopropyl-dihydro-fluvastatin-tetranor-glucuronide; glucuronide-conjugate of 3-methoxy-acetaminophen; Gliclazide; glucuronide-thiomethyl-acetaminophen conjugate; ibuprofen acyl glucuronide; Losartan-E3174/ losartan-M6; Losartan; Losartan-N1-glucuronide; Losartan-M1; Losartan-M2; Losartan-M4 (glucuronide derivative); Losartan-M5; Losartan-N2-glucuronide / Losartan-M7; Midazolam-glucuronide; acetaminophen-mercapturate-conjugate/N-acetyl-cysteine-acetaminophen; Methyl-hydroxy-gliclazide; acid metabolite of nifedipine; lactone form of nifedipine; oxypurinol-1-riboside; oxypurinol-7-riboside; des-isoproylpropionic-acid-fluvastatin; pitavastatin; pravastatin; pravastatin glucuronide; sulphate-conjugate-3-methoxy-acetaminophen; simvastatin lactone form; simvastatin dihydroxy acid form; sulphate-conjugate of thiomethyl-acetaminophen; taurine conjugate of S-ibuprofen; threo-isomer of fluvastain; trans-lactone-fluvastatin; Torasemide; Torasemide-M1; Torasemide-M3; Torasemide-M5; triol metabolite of pravastatin; thiomethyl-sulphoxide-acetaminophen-glucuronide; thiomethyl-sulphoxide-acetaminophen-sulphate; 1-alpha,25-dihydroxyvitamin D2; 1,2-diacylglycerol-chylomicron pool; 1,2-diacylglycerol-VLDL pool; fatty acid-uptake pool; (11Z,14Z)-eicosadienoic acid; (13Z)-octadecenoic acid; (7Z)-octadecenoic acid; 8,11-eicosadienoic acid; carbonate; 20-hydroxy-arachidonate; N-formyl-L-glutamate; dehydrocholic acid; omega-muricholic acid; taurohyocholic acid; glycohyocholic acid; glycohyodeoxycholic acid; glycodehydrocholic acid; hyocholic acid; tauro-omega-muricholic acid; taurodehydrocholic acid; tauro-hyodeoxycholic acid.